E. coli iJR904 (bioasp/meneco-pp): Histidine metabolism
Organism: an organism or community that the file does not name
6 reactions.
The model file names no subsystems; reactions are grouped by the subsystem or pathway that their identifiers have in BiGG, VMH, KEGG or MetaCyc, so a group may be only a fragment of its pathway.

1. ATP phosphoribosyltransferase (ATPPRT), EC 2.4.2.17
   ATP C10H12N5O13P3 + 5-Phospho-alpha-D-ribose 1-diphosphate => 1-(5-Phosphoribosyl)-ATP + Diphosphate  (cytosol)

2. Histidinol-phosphatase (HISTP), EC 3.1.3.15
   H2O + L-Histidinol phosphate => Phosphate + L-Histidinol  (cytosol)

3. Histidinol dehydrogenase (HISTD), EC 1.1.1.23
   H2O + L-Histidinol + 2 Nicotinamide adenine dinucleotide => 3 H+ + his-L + 2 Nicotinamide adenine dinucleotide - reduced  (cytosol)

4. Imidazole-glycerol-3-phosphate synthase (IG3PS), EC 2.4.2.-, 4.1.3.-, 4.3.2.
   gln-L + 5-[(5-phospho-1-deoxyribulos-1-ylamino)methylideneamino]-1-(5-phosphoribosyl)imidazole-4-carboxamide => H+ + glu-L + D-erythro-1-(Imidazol-4-yl)glycerol 3-phosphate + 5-Amino-1-(5-Phospho-D-ribosyl)imidazole-4-carboxamide  (cytosol)

5. Imidazoleglycerol-phosphate dehydratase (IGPDH), EC 4.2.1.19
   D-erythro-1-(Imidazol-4-yl)glycerol 3-phosphate => 3-(Imidazol-4-yl)-2-oxopropyl phosphate + H2O  (cytosol)

6. Phosphoribosyl-AMP cyclohydrolase (PRAMPC), EC 3.5.4.19
   H2O + 1-(5-Phosphoribosyl)-AMP => 1-(5-Phosphoribosyl)-5-[(5-phosphoribosylamino)methylideneamino]imidazole-4-carboxamide  (cytosol)